Vancomycin resistance - Erysipelothrix sp. Poltava
KEGG pathway erv01502
Organism: Erysipelothrix sp. Poltava (Prokaryotes > Bacteria > other Bacillota > Erysipelothrix)
Genes are placed on KEGG's reference pathway by orthology. The organism may not use every step.
Only part of this genome's gene assignments is listed here.
Class: Human Diseases > Drug resistance: antimicrobial

Vancomycin (VCM) is a glycopeptide antibiotic agent that inhibits the synthesis of peptidolgycan in the production of bacterial cell walls. It is active in most Gram-positive bacteria and acts by binding to the D-Ala-D-Ala C-terminus of pentapeptide, thus blocking the addition of subunits to the peptidoglycan backbone. The resistance to VCM was first described among enterococci in the late 1980s in Europe. Subsequently, vancomycin-resistant enteococci (VRE) have been observed in many countries. The genes encoding resistance are carried on plasmids that can tranfer themselves from cell to cell and on tranponsons that can jump from plamids to the chromosome. Up to now, at least six resistance operon types are characterized, namely VanA, VanB, VanC, VanD, VanE and VanG. The VanA and VanB operons are detected on plasmids or in the chromosome, whereas the rest are found in the chromosome. In addition, Streptomyces, which is non-pathogenic, non-glycopeptide-producing actinomycete, also shows high-level resistance to VCM. In Streptomyces, novel genes (vanK and vanJ) are characterized with no counterparts found in the resistance clusters of pathogenic bacteria. The expression of vancomycin resistance pathway is induced by the VanS-VanR two component system, and D-Ala-D-Lac or D-Ala-D-Ser dipsipeptides are formed in place of D-Ala-D-Ala dipeptide. Thus, VCM cannot bind to pentadepsipeptide[D-Lac] or pentadepsipeptide[D-Ser]. The D-Ala-D-Lac variation shows high levels of resistance to VCM, especially in VanA type, wheras the D-Ala-D-Ser variation shows low levels of resistance. The modified pepidoglycan can interact with cross-linking enzymes (PBPs), thus cell wall is successfully formed.

[Genes]
* mraY (MX850_12480): phospho-N-acetylmuramoyl-pentapeptide-transferase [K01000; EC 2.7.8.13]
* alr (MX850_00855): alanine racemase [K01775; EC 5.1.1.1]
* alr (MX850_06455): alanine racemase [K01775; EC 5.1.1.1]
* MX850_00835: UDP-N-acetylmuramoyl-tripeptide--D-alanyl-D-alanine ligase [K01929; EC 6.3.2.10]
* MX850_05770: zinc D-Ala-D-Ala carboxypeptidase [K07260; EC 3.4.17.14]
* MX850_10570: zinc D-Ala-D-Ala carboxypeptidase [K07260; EC 3.4.17.14]
